One subsystem of output_orthofinder_from_IAI1 (PaulineGHG/aucomana), a genome-scale metabolic model of an organism or community that the file does not name: 3 reactions and 7 genes.

1. N-acetylglucosamine-6-phosphate deacetylase (GlcNAc 6-P deacetylase)
   H2O + N-acetyl-D-galactosamine 6-phosphate → D-galactosamine 6-phosphate + acetate  (cytosol)
   Genes: (EcHS_A0721) or (EcHS_A3327)

2. tagatose-6-phosphate ketose/aldose isomerase
   D-galactosamine 6-phosphate + H2O → D-tagatofuranose 6-phosphate + ammonium  (cytosol)
   Genes: EcHS_A3328

3. tagatose 6-phosphate aldolase 1
   D-tagatofuranose 1,6-bisphosphate → glycerone phosphate + D-glyceraldehyde 3-phosphate  (cytosol)
   Genes: (EcHS_A2232) or (EcHS_A3322) or (EcHS_A2231) or (EcHS_A3329)

Subsystem: D-galactosamine and N-acetyl-D-galactosamine degradation